Model Exported from COBRA Toolbox (hongzhonglu/yeast_GEM_multi_omics_analysis): Glycerolipid metabolism (part 1 of 2)
Organism: Saccharomyces cerevisiae S288C
210 reactions and 25 genes.

1. alcohol dehydrogenase (glycerol, NADP) (r_0164)
   D-glyceraldehyde + H+ + NADPH => glycerol + NADP(+)  (cytoplasm)
   Genes: YPR1 [YDR368W] or GRE3 [YHR104W]

2. glycerol kinase (r_0488)
   ATP + glycerol => ADP + glycerol 3-phosphate + H+  (cytoplasm)
   Genes: GUT1 [YHL032C]

3. glycerol-3-phosphatase (r_0489)
   glycerol 3-phosphate + H2O => glycerol + phosphate  (cytoplasm)
   Genes: GPP2 [YER062C] or GPP1 [YIL053W]

4. dihydroxyacetone kinase (r_0354)
   ATP + glycerone => ADP + dihydroxyacetone phosphate + H+  (cytoplasm)
   Genes: DAK2 [YFL053W] or DAK1 [YML070W]

5. glycerol-3-phosphate acyltransferase (16:0), ER membrane (r_2308)
   2 H+ + palmitoyl-CoA + glycerol 3-phosphate => CoA + 1-acyl-sn-glycerol 3-phosphate (16:0)  (cytoplasm)
   Genes: SCT1 [YBL011W] or GPT2 [YKR067W]
   Note: model.S(1281,1000) curated (PR #222)

6. 1-acyl-sn-glycerol-3-phosphate acyltransferase (1-16:0, 2-16:1), ER membrane (r_2332)
   palmitoleoyl-CoA(4-) + 1-acyl-sn-glycerol 3-phosphate (16:0) => CoA + phosphatidate (1-16:0, 2-16:1)  (cytoplasm)
   Genes: ALE1 [YOR175C]

7. 1-acyl-sn-glycerol-3-phosphate acyltransferase (1-16:0, 2-18:1), ER membrane (r_2333)
   oleoyl-CoA + 1-acyl-sn-glycerol 3-phosphate (16:0) => CoA + phosphatidate (1-16:0, 2-18:1)  (cytoplasm)
   Genes: SLC1 [YDL052C] or ALE1 [YOR175C]

8. glycerol-3-phosphate acyltransferase (16:1), ER membrane (r_2309)
   2 H+ + palmitoleoyl-CoA(4-) + glycerol 3-phosphate => CoA + 1-acyl-sn-glycerol 3-phosphate (16:1)  (cytoplasm)
   Genes: SCT1 [YBL011W] or GPT2 [YKR067W]
   Note: model.S(1281,1001) curated (PR #222)

9. 1-acyl-sn-glycerol-3-phosphate acyltransferase (1-16:1, 2-16:1), ER membrane (r_2334)
   palmitoleoyl-CoA(4-) + 1-acyl-sn-glycerol 3-phosphate (16:1) => CoA + phosphatidate (1-16:1, 2-16:1)  (cytoplasm)
   Genes: ALE1 [YOR175C]

10. PA phosphatase (1-16:1, 2-16:1), ER membrane (r_2346)
   H2O + phosphatidate (1-16:1, 2-16:1) => 2 H+ + phosphate + diglyceride (1-16:1, 2-16:1)  (cytoplasm)
   Genes: PAH1 [YMR165C]
   Note: model.S(1281,1038) curated (PR #222)

11. diacylglycerol acyltransferase (1-16:1, 2-16:1, 3-16:0), ER membrane (r_2370)
   palmitoyl-CoA + diglyceride (1-16:1, 2-16:1) => CoA + triglyceride (1-16:1, 2-16:1, 3-16:0)  (cytoplasm)
   Genes: ARE1 [YCR048W] or ARE2 [YNR019W] or DGA1 [YOR245C]

12. diacylglycerol acyltransferase (1-16:1, 2-16:1, 3-16:1), ER membrane (r_2378)
   palmitoleoyl-CoA(4-) + diglyceride (1-16:1, 2-16:1) => CoA + triglyceride (1-16:1, 2-16:1, 3-16:1)  (cytoplasm)
   Genes: ARE1 [YCR048W] or ARE2 [YNR019W] or DGA1 [YOR245C]

13. PE (1-18:0, 2-16:1) diacylglycerol (1-16:1, 2-16:1) acyltransferase, ER membrane (r_2894)
   diglyceride (1-16:1, 2-16:1) + phosphatidylethanolamine (1-18:0, 2-16:1) <=> triglyceride (1-16:1, 2-16:1, 3-16:1) + 1-acylglycerophosphoethanolamine (18:0)  (cytoplasm)
   Genes: LRO1 [YNR008W]

14. diacylglycerol acyltransferase (1-16:1, 2-16:1, 3-18:0), ER membrane (r_2386)
   stearoyl-CoA + diglyceride (1-16:1, 2-16:1) => CoA + triglyceride (1-16:1, 2-16:1, 3-18:0)  (cytoplasm)
   Genes: ARE1 [YCR048W] or ARE2 [YNR019W] or DGA1 [YOR245C]

15. diacylglycerol acyltransferase (1-16:1, 2-16:1, 3-18:1), ER membrane (r_2394)
   oleoyl-CoA + diglyceride (1-16:1, 2-16:1) => CoA + triglyceride (1-16:1, 2-16:1, 3-18:1)  (cytoplasm)
   Genes: ARE1 [YCR048W] or ARE2 [YNR019W] or DGA1 [YOR245C]

16. 1-acyl-sn-glycerol-3-phosphate acyltransferase (1-16:1, 2-18:1), ER membrane (r_2335)
   oleoyl-CoA + 1-acyl-sn-glycerol 3-phosphate (16:1) => CoA + phosphatidate (1-16:1, 2-18:1)  (cytoplasm)
   Genes: SLC1 [YDL052C] or ALE1 [YOR175C]

17. glycerol-3-phosphate acyltransferase (18:0), ER membrane (r_2310)
   2 H+ + stearoyl-CoA + glycerol 3-phosphate => CoA + 1-acyl-sn-glycerol 3-phosphate (18:0)  (cytoplasm)
   Genes: GPT2 [YKR067W]
   Note: model.S(1281,1002) curated (PR #222)

18. 1-acyl-sn-glycerol-3-phosphate acyltransferase (1-18:0, 2-16:1), ER membrane (r_2336)
   palmitoleoyl-CoA(4-) + 1-acyl-sn-glycerol 3-phosphate (18:0) => CoA + phosphatidate (1-18:0, 2-16:1)  (cytoplasm)
   Genes: ALE1 [YOR175C]

19. 1-acyl-sn-glycerol-3-phosphate acyltransferase (1-18:0, 2-18:1), ER membrane (r_2337)
   oleoyl-CoA + 1-acyl-sn-glycerol 3-phosphate (18:0) => CoA + phosphatidate (1-18:0, 2-18:1)  (cytoplasm)
   Genes: SLC1 [YDL052C] or ALE1 [YOR175C]

20. glycerol-3-phosphate acyltransferase (18:1), ER membrane (r_2311)
   2 H+ + oleoyl-CoA + glycerol 3-phosphate => CoA + 1-acyl-sn-glycerol 3-phosphate (18:1)  (cytoplasm)
   Genes: GPT2 [YKR067W]
   Note: model.S(1281,1003) curated (PR #222)

21. 1-acyl-sn-glycerol-3-phosphate acyltransferase (1-18:1, 2-16:1), ER membrane (r_2338)
   palmitoleoyl-CoA(4-) + 1-acyl-sn-glycerol 3-phosphate (18:1) => CoA + phosphatidate (1-18:1, 2-16:1)  (cytoplasm)
   Genes: ALE1 [YOR175C]

22. 1-acyl-sn-glycerol-3-phosphate acyltransferase (1-18:1, 2-18:1), ER membrane (r_2339)
   oleoyl-CoA + 1-acyl-sn-glycerol 3-phosphate (18:1) => CoA + phosphatidate (1-18:1, 2-18:1)  (cytoplasm)
   Genes: SLC1 [YDL052C] or ALE1 [YOR175C]

23. PA phosphatase (1-18:1, 2-18:1), ER membrane (r_2351)
   H2O + phosphatidate (1-18:1, 2-18:1) => 2 H+ + phosphate + diglyceride (1-18:1, 2-18:1)  (cytoplasm)
   Genes: PAH1 [YMR165C]
   Note: model.S(1281,1043) curated (PR #222)

24. diacylglycerol acyltransferase (1-18:1, 2-18:1, 3-16:0), ER membrane (r_2375)
   palmitoyl-CoA + diglyceride (1-18:1, 2-18:1) => CoA + triglyceride (1-18:1, 2-18:1, 3-16:0)  (cytoplasm)
   Genes: ARE1 [YCR048W] or ARE2 [YNR019W] or DGA1 [YOR245C]

25. diacylglycerol acyltransferase (1-18:1, 2-18:1, 3-16:1), ER membrane (r_2383)
   palmitoleoyl-CoA(4-) + diglyceride (1-18:1, 2-18:1) => CoA + triglyceride (1-18:1, 2-18:1, 3-16:1)  (cytoplasm)
   Genes: ARE1 [YCR048W] or ARE2 [YNR019W] or DGA1 [YOR245C]

26. diacylglycerol acyltransferase (1-18:1, 2-18:1, 3-18:0), ER membrane (r_2391)
   stearoyl-CoA + diglyceride (1-18:1, 2-18:1) => CoA + triglyceride (1-18:1, 2-18:1, 3-18:0)  (cytoplasm)
   Genes: ARE1 [YCR048W] or ARE2 [YNR019W] or DGA1 [YOR245C]

27. diacylglycerol acyltransferase (1-18:1, 2-18:1, 3-18:1), ER membrane (r_2399)
   oleoyl-CoA + diglyceride (1-18:1, 2-18:1) => CoA + triglyceride (1-18:1, 2-18:1, 3-18:1)  (cytoplasm)
   Genes: ARE1 [YCR048W] or ARE2 [YNR019W] or DGA1 [YOR245C]

28. dihydroxyacetone phosphate acyltransferase (16:0), ER membrane (r_2312)
   2 H+ + palmitoyl-CoA + dihydroxyacetone phosphate => CoA + acylglycerone phosphate (16:0)  (cytoplasm)
   Genes: SCT1 [YBL011W] or GPT2 [YKR067W]
   Note: model.S(1281,1004) curated (PR #222)

29. dihydroxyacetone phosphate acyltransferase (16:1), ER membrane (r_2313)
   2 H+ + palmitoleoyl-CoA(4-) + dihydroxyacetone phosphate => CoA + acylglycerone phosphate (16:1)  (cytoplasm)
   Genes: SCT1 [YBL011W] or GPT2 [YKR067W]
   Note: model.S(1281,1005) curated (PR #222)

30. dihydroxyacetone phosphate acyltransferase (18:0), ER membrane (r_2314)
   2 H+ + stearoyl-CoA + dihydroxyacetone phosphate => CoA + acylglycerone phosphate (18:0)  (cytoplasm)
   Genes: GPT2 [YKR067W]
   Note: model.S(1281,1006) curated (PR #222)

31. dihydroxyacetone phosphate acyltransferase (18:1), ER membrane (r_2315)
   2 H+ + oleoyl-CoA + dihydroxyacetone phosphate => CoA + acylglycerone phosphate (18:1)  (cytoplasm)
   Genes: GPT2 [YKR067W]
   Note: model.S(1281,1007) curated (PR #222)

32. glycerol-3-phosphate acyltransferase (16:0), lipid particle (r_2316)
   glycerol 3-phosphate + 2 H+ + palmitoyl-CoA => CoA + 1-acyl-sn-glycerol 3-phosphate (16:0)  (cytoplasm)
   Genes: GPT2 [YKR067W]
   Note: model.S(1281,1008) curated (PR #222)

33. 1-acyl-sn-glycerol-3-phosphate acyltransferase (1-16:0, 2-18:1), lipid particle (r_2340)
   oleoyl-CoA + 1-acyl-sn-glycerol 3-phosphate (16:0) => CoA + phosphatidate (1-16:0, 2-18:1)  (cytoplasm)
   Genes: SLC1 [YDL052C] or TGL4 [YKR089C] or TGL5 [YOR081C]

34. glycerol-3-phosphate acyltransferase (16:1), lipid particle (r_2317)
   glycerol 3-phosphate + 2 H+ + palmitoleoyl-CoA(4-) => CoA + 1-acyl-sn-glycerol 3-phosphate (16:1)  (cytoplasm)
   Genes: GPT2 [YKR067W]
   Note: model.S(1281,1009) curated (PR #222)

35. 1-acyl-sn-glycerol-3-phosphate acyltransferase (1-16:1, 2-18:1), lipid particle (r_2341)
   oleoyl-CoA + 1-acyl-sn-glycerol 3-phosphate (16:1) => CoA + phosphatidate (1-16:1, 2-18:1)  (cytoplasm)
   Genes: SLC1 [YDL052C] or TGL4 [YKR089C] or TGL5 [YOR081C]

36. glycerol-3-phosphate acyltransferase (18:0), lipid particle (r_2318)
   glycerol 3-phosphate + 2 H+ + stearoyl-CoA => CoA + 1-acyl-sn-glycerol 3-phosphate (18:0)  (cytoplasm)
   Genes: GPT2 [YKR067W]
   Note: model.S(1281,1010) curated (PR #222)

37. 1-acyl-sn-glycerol-3-phosphate acyltransferase (1-18:0, 2-18:1), lipid particle (r_2342)
   oleoyl-CoA + 1-acyl-sn-glycerol 3-phosphate (18:0) => CoA + phosphatidate (1-18:0, 2-18:1)  (cytoplasm)
   Genes: SLC1 [YDL052C] or TGL4 [YKR089C] or TGL5 [YOR081C]

38. glycerol-3-phosphate acyltransferase (18:1), lipid particle (r_2319)
   glycerol 3-phosphate + 2 H+ + oleoyl-CoA => CoA + 1-acyl-sn-glycerol 3-phosphate (18:1)  (cytoplasm)
   Genes: GPT2 [YKR067W]
   Note: model.S(1281,1011) curated (PR #222)

39. 1-acyl-sn-glycerol-3-phosphate acyltransferase (1-18:1, 2-18:1), lipid particle (r_2343)
   oleoyl-CoA + 1-acyl-sn-glycerol 3-phosphate (18:1) => CoA + phosphatidate (1-18:1, 2-18:1)  (cytoplasm)
   Genes: SLC1 [YDL052C] or TGL4 [YKR089C] or TGL5 [YOR081C]

40. dihydroxyacetone phosphate acyltransferase (16:0), lipid particle (r_2320)
   dihydroxyacetone phosphate + 2 H+ + palmitoyl-CoA => CoA + acylglycerone phosphate (16:0)  (cytoplasm)
   Genes: GPT2 [YKR067W]
   Note: model.S(605,1012) curated (PR #222)

41. dihydroxyacetone phosphate acyltransferase (16:1), lipid particle (r_2321)
   dihydroxyacetone phosphate + 2 H+ + palmitoleoyl-CoA(4-) => CoA + acylglycerone phosphate (16:1)  (cytoplasm)
   Genes: GPT2 [YKR067W]
   Note: model.S(605,1013) curated (PR #222)

42. dihydroxyacetone phosphate acyltransferase (18:0), lipid particle (r_2322)
   dihydroxyacetone phosphate + 2 H+ + stearoyl-CoA => CoA + acylglycerone phosphate (18:0)  (cytoplasm)
   Genes: GPT2 [YKR067W]
   Note: model.S(605,1014) curated (PR #222)

43. dihydroxyacetone phosphate acyltransferase (18:1), lipid particle (r_2323)
   dihydroxyacetone phosphate + 2 H+ + oleoyl-CoA => CoA + acylglycerone phosphate (18:1)  (cytoplasm)
   Genes: GPT2 [YKR067W]
   Note: model.S(605,1015) curated (PR #222)

44. diacylglycerol acyltransferase (1-16:0, 2-16:1, 3-16:0), ER membrane (r_2368)
   palmitoyl-CoA + diglyceride (1-16:0, 2-16:1) => CoA + triglyceride (1-16:0, 2-16:1, 3-16:0)  (cytoplasm)
   Genes: ARE1 [YCR048W] or ARE2 [YNR019W] or DGA1 [YOR245C]

45. diacylglycerol acyltransferase (1-16:0, 2-18:1, 3-16:0), ER membrane (r_2369)
   palmitoyl-CoA + diglyceride (1-16:0, 2-18:1) => CoA + triglyceride (1-16:0, 2-18:1, 3-16:0)  (cytoplasm)
   Genes: ARE1 [YCR048W] or ARE2 [YNR019W] or DGA1 [YOR245C]

46. diacylglycerol acyltransferase (1-16:1, 2-18:1, 3-16:0), ER membrane (r_2371)
   palmitoyl-CoA + diglyceride (1-16:1, 2-18:1) => CoA + triglyceride (1-16:1, 2-18:1, 3-16:0)  (cytoplasm)
   Genes: ARE1 [YCR048W] or ARE2 [YNR019W] or DGA1 [YOR245C]

47. diacylglycerol acyltransferase (1-18:0, 2-16:1, 3-16:0), ER membrane (r_2372)
   palmitoyl-CoA + diglyceride (1-18:0, 2-16:1) => CoA + triglyceride (1-18:0, 2-16:1, 3-16:0)  (cytoplasm)
   Genes: ARE1 [YCR048W] or ARE2 [YNR019W] or DGA1 [YOR245C]

48. diacylglycerol acyltransferase (1-18:0, 2-18:1, 3-16:0), ER membrane (r_2373)
   palmitoyl-CoA + diglyceride (1-18:0, 2-18:1) => CoA + triglyceride (1-18:0, 2-18:1, 3-16:0)  (cytoplasm)
   Genes: ARE1 [YCR048W] or ARE2 [YNR019W] or DGA1 [YOR245C]

49. diacylglycerol acyltransferase (1-18:1, 2-16:1, 3-16:0), ER membrane (r_2374)
   palmitoyl-CoA + diglyceride (1-18:1, 2-16:1) => CoA + triglyceride (1-18:1, 2-16:1, 3-16:0)  (cytoplasm)
   Genes: ARE1 [YCR048W] or ARE2 [YNR019W] or DGA1 [YOR245C]

50. diacylglycerol acyltransferase (1-16:0, 2-16:1, 3-16:1), ER membrane (r_2376)
   palmitoleoyl-CoA(4-) + diglyceride (1-16:0, 2-16:1) => CoA + triglyceride (1-16:0, 2-16:1, 3-16:1)  (cytoplasm)
   Genes: ARE1 [YCR048W] or ARE2 [YNR019W] or DGA1 [YOR245C]

51. diacylglycerol acyltransferase (1-16:0, 2-18:1, 3-16:1), ER membrane (r_2377)
   palmitoleoyl-CoA(4-) + diglyceride (1-16:0, 2-18:1) => CoA + triglyceride (1-16:0, 2-18:1, 3-16:1)  (cytoplasm)
   Genes: ARE1 [YCR048W] or ARE2 [YNR019W] or DGA1 [YOR245C]

52. diacylglycerol acyltransferase (1-16:1, 2-18:1, 3-16:1), ER membrane (r_2379)
   palmitoleoyl-CoA(4-) + diglyceride (1-16:1, 2-18:1) => CoA + triglyceride (1-16:1, 2-18:1, 3-16:1)  (cytoplasm)
   Genes: ARE1 [YCR048W] or ARE2 [YNR019W] or DGA1 [YOR245C]

53. diacylglycerol acyltransferase (1-18:0, 2-16:1, 3-16:1), ER membrane (r_2380)
   palmitoleoyl-CoA(4-) + diglyceride (1-18:0, 2-16:1) => CoA + triglyceride (1-18:0, 2-16:1, 3-16:1)  (cytoplasm)
   Genes: ARE1 [YCR048W] or ARE2 [YNR019W] or DGA1 [YOR245C]

54. diacylglycerol acyltransferase (1-18:0, 2-18:1, 3-16:1), ER membrane (r_2381)
   palmitoleoyl-CoA(4-) + diglyceride (1-18:0, 2-18:1) => CoA + triglyceride (1-18:0, 2-18:1, 3-16:1)  (cytoplasm)
   Genes: ARE1 [YCR048W] or ARE2 [YNR019W] or DGA1 [YOR245C]

55. diacylglycerol acyltransferase (1-18:1, 2-16:1, 3-16:1), ER membrane (r_2382)
   palmitoleoyl-CoA(4-) + diglyceride (1-18:1, 2-16:1) => CoA + triglyceride (1-18:1, 2-16:1, 3-16:1)  (cytoplasm)
   Genes: ARE1 [YCR048W] or ARE2 [YNR019W] or DGA1 [YOR245C]

56. diacylglycerol acyltransferase (1-16:0, 2-16:1, 3-18:0), ER membrane (r_2384)
   stearoyl-CoA + diglyceride (1-16:0, 2-16:1) => CoA + triglyceride (1-16:0, 2-16:1, 3-18:0)  (cytoplasm)
   Genes: ARE1 [YCR048W] or ARE2 [YNR019W] or DGA1 [YOR245C]

57. diacylglycerol acyltransferase (1-16:0, 2-18:1, 3-18:0), ER membrane (r_2385)
   stearoyl-CoA + diglyceride (1-16:0, 2-18:1) => CoA + triglyceride (1-16:0, 2-18:1, 3-18:0)  (cytoplasm)
   Genes: ARE1 [YCR048W] or ARE2 [YNR019W] or DGA1 [YOR245C]

58. diacylglycerol acyltransferase (1-16:1, 2-18:1, 3-18:0), ER membrane (r_2387)
   stearoyl-CoA + diglyceride (1-16:1, 2-18:1) => CoA + triglyceride (1-16:1, 2-18:1, 3-18:0)  (cytoplasm)
   Genes: ARE1 [YCR048W] or ARE2 [YNR019W] or DGA1 [YOR245C]

59. diacylglycerol acyltransferase (1-18:0, 2-16:1, 3-18:0), ER membrane (r_2388)
   stearoyl-CoA + diglyceride (1-18:0, 2-16:1) => CoA + triglyceride (1-18:0, 2-16:1, 3-18:0)  (cytoplasm)
   Genes: ARE1 [YCR048W] or ARE2 [YNR019W] or DGA1 [YOR245C]

60. diacylglycerol acyltransferase (1-18:0, 2-18:1, 3-18:0), ER membrane (r_2389)
   stearoyl-CoA + diglyceride (1-18:0, 2-18:1) => CoA + triglyceride (1-18:0, 2-18:1, 3-18:0)  (cytoplasm)
   Genes: ARE1 [YCR048W] or ARE2 [YNR019W] or DGA1 [YOR245C]

61. diacylglycerol acyltransferase (1-18:1, 2-16:1, 3-18:0), ER membrane (r_2390)
   stearoyl-CoA + diglyceride (1-18:1, 2-16:1) => CoA + triglyceride (1-18:1, 2-16:1, 3-18:0)  (cytoplasm)
   Genes: ARE1 [YCR048W] or ARE2 [YNR019W] or DGA1 [YOR245C]

62. diacylglycerol acyltransferase (1-16:0, 2-16:1, 3-18:1), ER membrane (r_2392)
   oleoyl-CoA + diglyceride (1-16:0, 2-16:1) => CoA + triglyceride (1-16:0, 2-16:1, 3-18:1)  (cytoplasm)
   Genes: ARE1 [YCR048W] or ARE2 [YNR019W] or DGA1 [YOR245C]

63. PC (1-18:0, 2-18:1) diacylglycerol (1-16:0, 2-16:1) acyltransferase, ER membrane (r_2954)
   diglyceride (1-16:0, 2-16:1) + phosphatidylcholine (1-18:0, 2-18:1) <=> triglyceride (1-16:0, 2-16:1, 3-18:1) + 1-acylglycerophosphocholine (18:0)  (cytoplasm)
   Genes: LRO1 [YNR008W]

64. diacylglycerol acyltransferase (1-16:0, 2-18:1, 3-18:1), ER membrane (r_2393)
   oleoyl-CoA + diglyceride (1-16:0, 2-18:1) => CoA + triglyceride (1-16:0, 2-18:1, 3-18:1)  (cytoplasm)
   Genes: ARE1 [YCR048W] or ARE2 [YNR019W] or DGA1 [YOR245C]

65. diacylglycerol acyltransferase (1-16:1, 2-18:1, 3-18:1), ER membrane (r_2395)
   oleoyl-CoA + diglyceride (1-16:1, 2-18:1) => CoA + triglyceride (1-16:1, 2-18:1, 3-18:1)  (cytoplasm)
   Genes: ARE1 [YCR048W] or ARE2 [YNR019W] or DGA1 [YOR245C]

66. diacylglycerol acyltransferase (1-18:0, 2-16:1, 3-18:1), ER membrane (r_2396)
   oleoyl-CoA + diglyceride (1-18:0, 2-16:1) => CoA + triglyceride (1-18:0, 2-16:1, 3-18:1)  (cytoplasm)
   Genes: ARE1 [YCR048W] or ARE2 [YNR019W] or DGA1 [YOR245C]

67. diacylglycerol acyltransferase (1-18:0, 2-18:1, 3-18:1), ER membrane (r_2397)
   oleoyl-CoA + diglyceride (1-18:0, 2-18:1) => CoA + triglyceride (1-18:0, 2-18:1, 3-18:1)  (cytoplasm)
   Genes: ARE1 [YCR048W] or ARE2 [YNR019W] or DGA1 [YOR245C]

68. diacylglycerol acyltransferase (1-18:1, 2-16:1, 3-18:1), ER membrane (r_2398)
   oleoyl-CoA + diglyceride (1-18:1, 2-16:1) => CoA + triglyceride (1-18:1, 2-16:1, 3-18:1)  (cytoplasm)
   Genes: ARE1 [YCR048W] or ARE2 [YNR019W] or DGA1 [YOR245C]

69. lysoPA phosphatase (16:0), cytoplasm (r_3240)
   H2O + 1-acyl-sn-glycerol 3-phosphate (16:0) => 2 H+ + phosphate + 1-monoglyceride (16:0)  (cytoplasm)
   Genes: PHM8 [YER037W]
   Note: model.S(601,1914) curated (PR #222)

70. lysoPA phosphatase (16:1), cytoplasm (r_3241)
   H2O + 1-acyl-sn-glycerol 3-phosphate (16:1) => 2 H+ + phosphate + 1-monoglyceride (16:1)  (cytoplasm)
   Genes: PHM8 [YER037W]
   Note: model.S(601,1915) curated (PR #222)

71. lysoPA phosphatase (18:0), cytoplasm (r_3242)
   H2O + 1-acyl-sn-glycerol 3-phosphate (18:0) => 2 H+ + phosphate + 1-monoglyceride (18:0)  (cytoplasm)
   Genes: PHM8 [YER037W]
   Note: model.S(601,1916) curated (PR #222)

72. lysoPA phosphatase (18:1), cytoplasm (r_3243)
   H2O + 1-acyl-sn-glycerol 3-phosphate (18:1) => 2 H+ + phosphate + 1-monoglyceride (18:1)  (cytoplasm)
   Genes: PHM8 [YER037W]
   Note: model.S(601,1917) curated (PR #222)

73. lysoPA phosphatase (16:0), vacuolar membrane (r_3244)
   H2O + 1-acyl-sn-glycerol 3-phosphate (16:0) => phosphate + 2 H+ + 1-monoglyceride (16:0)  (cytoplasm)
   Genes: DPP1 [YDR284C]
   Note: model.S(1658,1918) curated (PR #222)

74. lysoPA phosphatase (16:1), vacuolar membrane (r_3245)
   H2O + 1-acyl-sn-glycerol 3-phosphate (16:1) => phosphate + 2 H+ + 1-monoglyceride (16:1)  (cytoplasm)
   Genes: DPP1 [YDR284C]
   Note: model.S(1658,1919) curated (PR #222)

75. lysoPA phosphatase (18:0), vacuolar membrane (r_3246)
   H2O + 1-acyl-sn-glycerol 3-phosphate (18:0) => phosphate + 2 H+ + 1-monoglyceride (18:0)  (cytoplasm)
   Genes: DPP1 [YDR284C]
   Note: model.S(1658,1920) curated (PR #222)

76. lysoPA phosphatase (18:1), vacuolar membrane (r_3247)
   H2O + 1-acyl-sn-glycerol 3-phosphate (18:1) => phosphate + 2 H+ + 1-monoglyceride (18:1)  (cytoplasm)
   Genes: DPP1 [YDR284C]
   Note: model.S(1658,1921) curated (PR #222)

77. lysoPA phosphatase (16:0), Golgi membrane (r_3248)
   H2O + 1-acyl-sn-glycerol 3-phosphate (16:0) => phosphate + 2 H+ + 1-monoglyceride (16:0)  (cytoplasm)
   Genes: LPP1 [YDR503C]
   Note: model.S(1640,1922) curated (PR #222)

78. lysoPA phosphatase (16:1), Golgi membrane (r_3249)
   H2O + 1-acyl-sn-glycerol 3-phosphate (16:1) => phosphate + 2 H+ + 1-monoglyceride (16:1)  (cytoplasm)
   Genes: LPP1 [YDR503C]
   Note: model.S(1640,1923) curated (PR #222)

79. lysoPA phosphatase (18:0), Golgi membrane (r_3250)
   H2O + 1-acyl-sn-glycerol 3-phosphate (18:0) => phosphate + 2 H+ + 1-monoglyceride (18:0)  (cytoplasm)
   Genes: LPP1 [YDR503C]
   Note: model.S(1640,1924) curated (PR #222)

80. lysoPA phosphatase (18:1), Golgi membrane (r_3251)
   H2O + 1-acyl-sn-glycerol 3-phosphate (18:1) => phosphate + 2 H+ + 1-monoglyceride (18:1)  (cytoplasm)
   Genes: LPP1 [YDR503C]
   Note: model.S(1640,1925) curated (PR #222)

81. lysoPE (1-16:0) oleoyl-CoA acyltransferase, lipid particle (r_3312)
   oleoyl-CoA + 1-acylglycerophosphoethanolamine (16:0) => CoA + phosphatidylethanolamine (1-16:0, 2-18:1)  (cytoplasm)
   Genes: TGL3 [YMR313C]

82. lysoPE (1-16:1) oleoyl-CoA acyltransferase, lipid particle (r_3313)
   oleoyl-CoA + 1-acylglycerophosphoethanolamine (16:1) => CoA + phosphatidylethanolamine (1-16:1, 2-18:1)  (cytoplasm)
   Genes: TGL3 [YMR313C]

83. lysoPE (1-18:0) oleoyl-CoA acyltransferase, lipid particle (r_3314)
   oleoyl-CoA + 1-acylglycerophosphoethanolamine (18:0) => CoA + phosphatidylethanolamine (1-18:0, 2-18:1)  (cytoplasm)
   Genes: TGL3 [YMR313C]

84. lysoPE (1-18:1) oleoyl-CoA acyltransferase, lipid particle (r_3315)
   oleoyl-CoA + 1-acylglycerophosphoethanolamine (18:1) => CoA + phosphatidylethanolamine (1-18:1, 2-18:1)  (cytoplasm)
   Genes: TGL3 [YMR313C]

85. Glycerol-2-phosphate phosphohydrolase (r_4342)
   H2O + glycerol 2-phosphate(2-) => glycerol + phosphate  (cytoplasm)

86. glycerol-1-phosphate phosphohydrolase (r_4435)
   H2O + glycerol 1-phosphate => glycerol + phosphate  (cytoplasm)
   Genes: GPP1 [YIL053W] or GPP2 [YER062C]
   Note: added after the Biolog update (PR #149); glycerol 1-phosphate_P Source

87. PA phosphatase (1-16:0, 2-16:1), vacuolar membrane (r_2352)
   phosphatidate (1-16:0, 2-16:1) + H2O => phosphate + diglyceride (1-16:0, 2-16:1) + 2 H+  (cytoplasm)
   Genes: DPP1 [YDR284C]
   Note: model.S(1658,1044) curated (PR #222)

88. PA phosphatase (1-16:0, 2-18:1), vacuolar membrane (r_2353)
   H2O + phosphatidate (1-16:0, 2-18:1) => phosphate + diglyceride (1-16:0, 2-18:1) + 2 H+  (cytoplasm)
   Genes: DPP1 [YDR284C]
   Note: model.S(1658,1045) curated (PR #222)

89. PA phosphatase (1-16:1, 2-16:1), vacuolar membrane (r_2354)
   H2O + phosphatidate (1-16:1, 2-16:1) => phosphate + diglyceride (1-16:1, 2-16:1) + 2 H+  (cytoplasm)
   Genes: DPP1 [YDR284C]
   Note: model.S(1658,1046) curated (PR #222)

90. PA phosphatase (1-16:1, 2-18:1), vacuolar membrane (r_2355)
   H2O + phosphatidate (1-16:1, 2-18:1) => phosphate + diglyceride (1-16:1, 2-18:1) + 2 H+  (cytoplasm)
   Genes: DPP1 [YDR284C]
   Note: model.S(1658,1047) curated (PR #222)

91. PA phosphatase (1-18:0, 2-16:1), vacuolar membrane (r_2356)
   H2O + phosphatidate (1-18:0, 2-16:1) => phosphate + diglyceride (1-18:0, 2-16:1) + 2 H+  (cytoplasm)
   Genes: DPP1 [YDR284C]
   Note: model.S(1658,1048) curated (PR #222)

92. PA phosphatase (1-18:0, 2-18:1), vacuolar membrane (r_2357)
   H2O + phosphatidate (1-18:0, 2-18:1) => phosphate + diglyceride (1-18:0, 2-18:1) + 2 H+  (cytoplasm)
   Genes: DPP1 [YDR284C]
   Note: model.S(1658,1049) curated (PR #222)

93. PA phosphatase (1-18:1, 2-16:1), vacuolar membrane (r_2358)
   H2O + phosphatidate (1-18:1, 2-16:1) => phosphate + diglyceride (1-18:1, 2-16:1) + 2 H+  (cytoplasm)
   Genes: DPP1 [YDR284C]
   Note: model.S(1658,1050) curated (PR #222)

94. PA phosphatase (1-18:1, 2-18:1), vacuolar membrane (r_2359)
   H2O + phosphatidate (1-18:1, 2-18:1) => phosphate + diglyceride (1-18:1, 2-18:1) + 2 H+  (cytoplasm)
   Genes: DPP1 [YDR284C]
   Note: model.S(1658,1051) curated (PR #222)

95. PA phosphatase (1-16:0, 2-16:1), Golgi membrane (r_2360)
   phosphatidate (1-16:0, 2-16:1) + H2O => phosphate + diglyceride (1-16:0, 2-16:1) + 2 H+  (cytoplasm)
   Genes: LPP1 [YDR503C]
   Note: model.S(1640,1052) curated (PR #222)

96. PA phosphatase (1-16:0, 2-18:1), Golgi membrane (r_2361)
   H2O + phosphatidate (1-16:0, 2-18:1) => phosphate + diglyceride (1-16:0, 2-18:1) + 2 H+  (cytoplasm)
   Genes: LPP1 [YDR503C]
   Note: model.S(1640,1053) curated (PR #222)

97. PA phosphatase (1-16:1, 2-16:1), Golgi membrane (r_2362)
   H2O + phosphatidate (1-16:1, 2-16:1) => phosphate + diglyceride (1-16:1, 2-16:1) + 2 H+  (cytoplasm)
   Genes: LPP1 [YDR503C]
   Note: model.S(1640,1054) curated (PR #222)

98. PA phosphatase (1-16:1, 2-18:1), Golgi membrane (r_2363)
   H2O + phosphatidate (1-16:1, 2-18:1) => phosphate + diglyceride (1-16:1, 2-18:1) + 2 H+  (cytoplasm)
   Genes: LPP1 [YDR503C]
   Note: model.S(1640,1055) curated (PR #222)

99. PA phosphatase (1-18:0, 2-16:1), Golgi membrane (r_2364)
   H2O + phosphatidate (1-18:0, 2-16:1) => phosphate + diglyceride (1-18:0, 2-16:1) + 2 H+  (cytoplasm)
   Genes: LPP1 [YDR503C]
   Note: model.S(1640,1056) curated (PR #222)

100. PA phosphatase (1-18:0, 2-18:1), Golgi membrane (r_2365)
   H2O + phosphatidate (1-18:0, 2-18:1) => phosphate + diglyceride (1-18:0, 2-18:1) + 2 H+  (cytoplasm)
   Genes: LPP1 [YDR503C]
   Note: model.S(1640,1057) curated (PR #222)

101. PA phosphatase (1-18:1, 2-16:1), Golgi membrane (r_2366)
   H2O + phosphatidate (1-18:1, 2-16:1) => phosphate + diglyceride (1-18:1, 2-16:1) + 2 H+  (cytoplasm)
   Genes: LPP1 [YDR503C]
   Note: model.S(1640,1058) curated (PR #222)

102. PA phosphatase (1-18:1, 2-18:1), Golgi membrane (r_2367)
   H2O + phosphatidate (1-18:1, 2-18:1) => phosphate + diglyceride (1-18:1, 2-18:1) + 2 H+  (cytoplasm)
   Genes: LPP1 [YDR503C]
   Note: model.S(1640,1059) curated (PR #222)

103. diacylglycerol acyltransferase (1-16:0, 2-16:1, 3-16:0), lipid particle (r_2400)
   palmitoyl-CoA + diglyceride (1-16:0, 2-16:1) => CoA + triglyceride (1-16:0, 2-16:1, 3-16:0)  (cytoplasm)
   Genes: DGA1 [YOR245C]